Path2Models BMID000000141834: Glycerophospholipid metabolism
Organism: Corynebacterium diphtheriae (strain INCA 402)
12 reactions and 14 genes.
The model assigns no subsystems; reactions are grouped by the KEGG pathway of their KEGG reaction, so a group may be only a fragment of its pathway. Arrows are two-way because the pipeline did not curate directions.

1. sn-Glycero-3-phosphoethanolamine glycerophosphohydrolase, EC 3.1.4.2, 3.1.4.46
   H2O + sn-glycero-3-phosphoethanolamine zwitterion <-> H(+) + ethanolamine + sn-glycerol 3-phosphate(2-)  (intracellular)
   Genes: CDB402_2101

2. sn-Glycerol-3-phosphate:NAD+ 2-oxidoreductase, EC 1.1.1.261, 1.1.1.8, 1.1.1.94
   H(+) + NADH(2-) + glycerone phosphate <-> sn-glycerol 3-phosphate(2-) + NAD(+)  (intracellular)
   Genes: CDB402_1005 or MetaCyc_GI1X_2135_MONOMER

3. sn-Glycerol-3-phosphate:NADP+ 2-oxidoreductase, EC 1.1.1.261, 1.1.1.94
   H(+) + NADPH + glycerone phosphate <-> NADP(+) + sn-glycerol 3-phosphate(2-)  (intracellular)
   Genes: CDB402_1005 or MetaCyc_GI1X_2135_MONOMER or MetaCyc_GI1X_1028_MONOMER

4. sn-Glycerol-3-phosphate:(acceptor) 2-oxidoreductase, EC 1.1.5.3, 1.1.99.5
   H(+) + sn-glycerol 3-phosphate(2-) + FAD <-> H(+) + FADH2 + glycerone phosphate  (intracellular)
   Genes: CDB402_2084

5. sn-Glycero-3-phosphocholine glycerophosphohydrolase, EC 3.1.4.2, 3.1.4.46
   H2O + L-alpha-glycerophosphocholine <-> H(+) + sn-glycerol 3-phosphate(2-) + choline  (intracellular)
   Genes: CDB402_2101

6. CDP-diacylglycerol:sn-glycerol-3-phosphate 3-phosphatidyltransferase, EC 2.7.8.5
   H(+) + CMP + 3-(3-sn-phosphatidyl)-sn-glycerol 1-phosphate <-> a CDP-diacylglycerol + sn-glycerol 3-phosphate(2-)  (intracellular)
   Genes: CDB402_1297 or CDB402_1368 or MetaCyc_GI1X_1399_MONOMER

7. CTP:phosphatidate cytidyltransferase, EC 2.7.7.41
   H(+) + diphosphate(3-) + a CDP-diacylglycerol <-> H(+) + a 1,2-diacylglycerol-3-phosphate + CTP(3-)  (intracellular)
   Genes: CDB402_1413 or MetaCyc_GI1X_1444_MONOMER

8. acyl-CoA:1-acyl-sn-glycerol-3-phosphate 2-O-acyltransferase, EC 2.3.1.51
   a 1,2-diacylglycerol-3-phosphate + CoA <-> 1-acyl-sn-glycerol 3-phosphate + acyl-CoA  (intracellular)
   Genes: CDB402_1522 or MetaCyc_GI1X_1552_MONOMER

9. acyl-CoA:sn-glycerol-3-phosphate 1-O-acyltransferase, EC 2.3.1.15
   CoA + 1-acyl-sn-glycerol 3-phosphate <-> acyl-CoA + sn-glycerol 3-phosphate(2-)  (intracellular)

10. CDP-diacylglycerol:phosphatidylglycerol 3-phosphatidyltransferase, EC 2.7.8.-, 2.7.8.5
   H(+) + CMP + a cardiolipin <-> a CDP-diacylglycerol + sn-glycerol 3-phosphate(2-)  (intracellular)
   Genes: CDB402_1902 or MetaCyc_GI1X_1949_MONOMER

11. R07390, EC 2.7.8.-
   alditol + a cardiolipin <-> 2 sn-glycerol 3-phosphate(2-)  (intracellular)
   Genes: CDB402_1902 or MetaCyc_GI1X_1949_MONOMER

12. Phosphatidylglycerophosphate phosphohydrolase, EC 3.1.3.27
   H2O + 3-(3-sn-phosphatidyl)-sn-glycerol 1-phosphate <-> sn-glycerol 3-phosphate(2-) + phosphate  (intracellular)

Genes: CDB402_1522, MetaCyc_GI1X_1552_MONOMER, CDB402_2101, CDB402_1005, MetaCyc_GI1X_2135_MONOMER, MetaCyc_GI1X_1028_MONOMER, CDB402_2084, CDB402_1413, MetaCyc_GI1X_1444_MONOMER, CDB402_1297, CDB402_1368, MetaCyc_GI1X_1399_MONOMER, CDB402_1902, MetaCyc_GI1X_1949_MONOMER